Glycolysis / Gluconeogenesis in Bacillus subtilis subsp. subtilis str. 168
Subsystem of PheL2_transposed_filled_constrained (YahyaFarooqi/AntiGEM), a genome-scale metabolic model of Bacillus subtilis subsp. subtilis str. 168. It holds 11 reactions and 15 genes.
The model file names no subsystems; reactions are grouped by the subsystem or pathway that their identifiers have in BiGG, VMH, KEGG or MetaCyc, so a group may be only a fragment of its pathway.

1. Glucose-6-phosphate isomerase, EC 5.3.1.9
   D-Glucose 6-phosphate → D-Fructose 6-phosphate  (cytosol)
   Genes: pgi

2. Phosphofructokinase, EC 2.7.1.11
   ATP + D-Fructose 6-phosphate → ADP + D-Fructose 1,6-bisphosphate + H+  (cytosol)
   Genes: pfkA

3. Fructose-bisphosphate aldolase, EC 4.1.2.13
   D-Fructose 1,6-bisphosphate → Dihydroxyacetone phosphate + Glyceraldehyde 3-phosphate  (cytosol)
   Genes: iolJ or fbaA

4. Triose-phosphate isomerase, EC 5.3.1.1
   Dihydroxyacetone phosphate → Glyceraldehyde 3-phosphate  (cytosol)
   Genes: tpiA

5. Glyceraldehyde-3-phosphate dehydrogenase, EC 1.2.1.12, 1.2.1.59
   Glyceraldehyde 3-phosphate + NAD+ + Phosphate → 3-Phospho-D-glyceroyl phosphate + H+ + NADH  (cytosol)
   Genes: gapA

6. Glyceraldehyde-3-phosphate dehydrogenase (NAD(P)+) (phosphorylating), EC 1.2.1.13, 1.2.1.59
   3-Phospho-D-glyceroyl phosphate + H+ + NADPH → Glyceraldehyde 3-phosphate + NADP+ + Phosphate  (cytosol)
   Genes: gapB

7. Phosphoglycerate kinase, EC 2.7.2.3
   3-Phospho-D-glyceroyl phosphate + ADP → 3-Phospho-D-glycerate + ATP  (cytosol)
   Genes: pgk

8. Phosphoglycerate mutase, EC 5.4.2.1, 5.4.2.11, 5.4.2.12
   3-Phospho-D-glycerate → D-Glycerate 2-phosphate  (cytosol)
   Genes: pgm

9. Enolase, EC 4.2.1.11
   D-Glycerate 2-phosphate → H2O + Phosphoenolpyruvate  (cytosol)
   Genes: eno

10. Pyruvate kinase, EC 2.7.1.40
   ADP + H+ + Phosphoenolpyruvate → ATP + Pyruvate  (cytosol)
   Genes: pyk

11. Pyruvate dehydrogenase, EC 1.8.1.4, 1.2.1.51, 1.2.4.1, 2.3.1.12
   CoA + NAD+ + Pyruvate → Acetyl-CoA + CO2 + NADH  (cytosol)
   Genes: pdhA and pdhB and pdhC and pdhD

Genes: iolJ, fbaA, gapA, gapB, eno, pgi, pyk, tpiA, pdhA, pdhB, pdhC, pdhD, pfkA, pgk, pgm